A KEGG organism pathway
Organism: Streptococcus iniae ISET0901 (Prokaryotes > Bacteria > Bacilli > Streptococcus) (part 1 of 4)
Projected from a reference pathway through KEGG orthologs, so not all of it need apply to this organism.

[Reaction sequence 1]
Step 1: Acetyl-[acyl-carrier protein] + Malonyl-[acyl-carrier protein] <=> Acetoacetyl-[acp]. Acetyl-[acyl-carrier protein] + Malonyl-[acyl-carrier protein] <=> Acetoacetyl-[acp] + CO2 + Acyl-carrier protein (R04355, EC 2.3.1.179). Catalysed by 3-oxoacyl-[acyl-carrier-protein] synthase II: DQ08_08200.
Step 2: Acetoacetyl-[acp] <=> (3R)-3-Hydroxybutanoyl-[acyl-carrier protein]. (3R)-3-Hydroxybutanoyl-[acyl-carrier protein] + NADP+ <=> Acetoacetyl-[acp] + NADPH + H+ (R04533, EC 1.1.1.100). Catalysed by 3-oxoacyl-[acyl-carrier protein] reductase: fabG (DQ08_07010), DQ08_08205.
Step 3: (3R)-3-Hydroxybutanoyl-[acyl-carrier protein] <=> But-2-enoyl-[acyl-carrier protein]. (3R)-3-Hydroxybutanoyl-[acyl-carrier protein] <=> But-2-enoyl-[acyl-carrier protein] + H2O (R04428, EC 4.2.1.59). Catalysed by 3-hydroxyacyl-[acyl-carrier-protein] dehydratase: DQ08_08190.
Step 4: But-2-enoyl-[acyl-carrier protein] <=> Butyryl-[acp]. Butyryl-[acp] + NAD+ <=> But-2-enoyl-[acyl-carrier protein] + NADH + H+ (R04429, EC 1.3.1.9). Catalysed by enoyl-[acyl-carrier protein] reductase II: DQ08_08215.
Step 5: Butyryl-[acp] + Malonyl-[acyl-carrier protein] <=> 3-Oxohexanoyl-[acp]. Butyryl-[acp] + Malonyl-[acyl-carrier protein] <=> 3-Oxohexanoyl-[acp] + CO2 + Acyl-carrier protein (R04952, EC 2.3.1.179). Catalysed by 3-oxoacyl-[acyl-carrier-protein] synthase II: DQ08_08200.
Step 6: 3-Oxohexanoyl-[acp] <=> (3R)-3-Hydroxyhexanoyl-[acyl-carrier protein]. (3R)-3-Hydroxyhexanoyl-[acyl-carrier protein] + NADP+ <=> 3-Oxohexanoyl-[acp] + NADPH + H+ (R04953, EC 1.1.1.100). Catalysed by 3-oxoacyl-[acyl-carrier protein] reductase: fabG, DQ08_08205.
Step 7: (3R)-3-Hydroxyhexanoyl-[acyl-carrier protein] <=> trans-Hex-2-enoyl-[acp]. (3R)-3-Hydroxyhexanoyl-[acyl-carrier protein] <=> trans-Hex-2-enoyl-[acp] + H2O (R04954, EC 4.2.1.59). Catalysed by 3-hydroxyacyl-[acyl-carrier-protein] dehydratase: DQ08_08190.
Step 8: trans-Hex-2-enoyl-[acp] <=> Hexanoyl-[acp]. Hexanoyl-[acp] + NAD+ <=> trans-Hex-2-enoyl-[acp] + NADH + H+ (R04955, EC 1.3.1.9). Catalysed by enoyl-[acyl-carrier protein] reductase II: DQ08_08215.
Step 9: Hexanoyl-[acp] + Malonyl-[acyl-carrier protein] <=> 3-Oxooctanoyl-[acp]. Hexanoyl-[acp] + Malonyl-[acyl-carrier protein] <=> 3-Oxooctanoyl-[acp] + CO2 + Acyl-carrier protein (R04957, EC 2.3.1.179). Catalysed by 3-oxoacyl-[acyl-carrier-protein] synthase II: DQ08_08200.
Step 10: 3-Oxooctanoyl-[acp] <=> (3R)-3-Hydroxyoctanoyl-[acyl-carrier protein]. (3R)-3-Hydroxyoctanoyl-[acyl-carrier protein] + NADP+ <=> 3-Oxooctanoyl-[acp] + NADPH + H+ (R04536, EC 1.1.1.100). Catalysed by 3-oxoacyl-[acyl-carrier protein] reductase: fabG, DQ08_08205.
Step 11: (3R)-3-Hydroxyoctanoyl-[acyl-carrier protein] <=> trans-Oct-2-enoyl-[acp]. (3R)-3-Hydroxyoctanoyl-[acyl-carrier protein] <=> trans-Oct-2-enoyl-[acp] + H2O (R04537, EC 4.2.1.59). Catalysed by 3-hydroxyacyl-[acyl-carrier-protein] dehydratase: DQ08_08190.
Step 12: trans-Oct-2-enoyl-[acp] <=> Octanoyl-[acp]. Octanoyl-[acp] + NAD+ <=> trans-Oct-2-enoyl-[acp] + NADH + H+ (R04958, EC 1.3.1.9). Catalysed by enoyl-[acyl-carrier protein] reductase II: DQ08_08215.
Step 13: Octanoyl-[acp] + Malonyl-[acyl-carrier protein] <=> 3-Oxodecanoyl-[acp]. Octanoyl-[acp] + Malonyl-[acyl-carrier protein] <=> 3-Oxodecanoyl-[acp] + CO2 + Acyl-carrier protein (R04960, EC 2.3.1.179). Catalysed by 3-oxoacyl-[acyl-carrier-protein] synthase II: DQ08_08200.
Step 14: 3-Oxodecanoyl-[acp] <=> (3R)-3-Hydroxydecanoyl-[acyl-carrier protein]. (3R)-3-Hydroxydecanoyl-[acyl-carrier protein] + NADP+ <=> 3-Oxodecanoyl-[acp] + NADPH (R04534, EC 1.1.1.100). Catalysed by 3-oxoacyl-[acyl-carrier protein] reductase: fabG, DQ08_08205.
Step 15: (3R)-3-Hydroxydecanoyl-[acyl-carrier protein] <=> trans-Dec-2-enoyl-[acp]. (3R)-3-Hydroxydecanoyl-[acyl-carrier protein] <=> trans-Dec-2-enoyl-[acp] + H2O (R04535, EC 4.2.1.59). Catalysed by 3-hydroxyacyl-[acyl-carrier-protein] dehydratase: DQ08_08190.
Step 16: trans-Dec-2-enoyl-[acp] <=> Decanoyl-[acp]. Decanoyl-[acp] + NAD+ <=> trans-Dec-2-enoyl-[acp] + NADH + H+ (R04961, EC 1.3.1.9). Catalysed by enoyl-[acyl-carrier protein] reductase II: DQ08_08215.
Step 17: Decanoyl-[acp] + Malonyl-[acyl-carrier protein] <=> 3-Oxododecanoyl-[acp]. Decanoyl-[acp] + Malonyl-[acyl-carrier protein] <=> 3-Oxododecanoyl-[acp] + CO2 + Acyl-carrier protein (R04963, EC 2.3.1.179). Catalysed by 3-oxoacyl-[acyl-carrier-protein] synthase II: DQ08_08200.
Step 18: 3-Oxododecanoyl-[acp] <=> (3R)-3-Hydroxydodecanoyl-[acyl-carrier protein]. (3R)-3-Hydroxydodecanoyl-[acyl-carrier protein] + NADP+ <=> 3-Oxododecanoyl-[acp] + NADPH + H+ (R04964, EC 1.1.1.100). Catalysed by 3-oxoacyl-[acyl-carrier protein] reductase: fabG, DQ08_08205.
Step 19: (3R)-3-Hydroxydodecanoyl-[acyl-carrier protein] <=> trans-Dodec-2-enoyl-[acp]. (3R)-3-Hydroxydodecanoyl-[acyl-carrier protein] <=> trans-Dodec-2-enoyl-[acp] + H2O (R04965, EC 4.2.1.59). Catalysed by 3-hydroxyacyl-[acyl-carrier-protein] dehydratase: DQ08_08190.
Step 20: trans-Dodec-2-enoyl-[acp] <=> Dodecanoyl-[acyl-carrier protein]. Dodecanoyl-[acyl-carrier protein] + NAD+ <=> trans-Dodec-2-enoyl-[acp] + NADH + H+ (R04724, EC 1.3.1.9). Catalysed by enoyl-[acyl-carrier protein] reductase II: DQ08_08215.
Step 21: Dodecanoyl-[acyl-carrier protein] + Malonyl-[acyl-carrier protein] <=> 3-Oxotetradecanoyl-[acp]. Dodecanoyl-[acyl-carrier protein] + Malonyl-[acyl-carrier protein] <=> 3-Oxotetradecanoyl-[acp] + CO2 + Acyl-carrier protein (R04726, EC 2.3.1.179). Catalysed by 3-oxoacyl-[acyl-carrier-protein] synthase II: DQ08_08200.
Step 22: 3-Oxotetradecanoyl-[acp] <=> (3R)-3-Hydroxytetradecanoyl-[acyl-carrier protein]. (3R)-3-Hydroxytetradecanoyl-[acyl-carrier protein] + NADP+ <=> 3-Oxotetradecanoyl-[acp] + NADPH + H+ (R04566, EC 1.1.1.100). Catalysed by 3-oxoacyl-[acyl-carrier protein] reductase: fabG, DQ08_08205.
Step 23: (3R)-3-Hydroxytetradecanoyl-[acyl-carrier protein] <=> trans-Tetradec-2-enoyl-[acp]. (3R)-3-Hydroxytetradecanoyl-[acyl-carrier protein] <=> trans-Tetradec-2-enoyl-[acp] + H2O (R04568, EC 4.2.1.59). Catalysed by 3-hydroxyacyl-[acyl-carrier-protein] dehydratase: DQ08_08190.
Step 24: trans-Tetradec-2-enoyl-[acp] <=> Tetradecanoyl-[acp]. Tetradecanoyl-[acp] + NAD+ <=> trans-Tetradec-2-enoyl-[acp] + NADH + H+ (R04966, EC 1.3.1.9). Catalysed by enoyl-[acyl-carrier protein] reductase II: DQ08_08215.
Step 25: Tetradecanoyl-[acp] + Malonyl-[acyl-carrier protein] <=> 3-Oxohexadecanoyl-[acp]. Tetradecanoyl-[acp] + Malonyl-[acyl-carrier protein] <=> 3-Oxohexadecanoyl-[acp] + CO2 + Acyl-carrier protein (R04968, EC 2.3.1.179). Catalysed by 3-oxoacyl-[acyl-carrier-protein] synthase II: DQ08_08200.
Step 26: 3-Oxohexadecanoyl-[acp] <=> (3R)-3-Hydroxypalmitoyl-[acyl-carrier protein]. (3R)-3-Hydroxypalmitoyl-[acyl-carrier protein] + NADP+ <=> 3-Oxohexadecanoyl-[acp] + NADPH + H+ (R04543, EC 1.1.1.100). Catalysed by 3-oxoacyl-[acyl-carrier protein] reductase: fabG, DQ08_08205.
Step 27: (3R)-3-Hydroxypalmitoyl-[acyl-carrier protein] <=> trans-Hexadec-2-enoyl-[acp]. (3R)-3-Hydroxypalmitoyl-[acyl-carrier protein] <=> trans-Hexadec-2-enoyl-[acp] + H2O (R04544, EC 4.2.1.59). Catalysed by 3-hydroxyacyl-[acyl-carrier-protein] dehydratase: DQ08_08190.
Step 28: trans-Hexadec-2-enoyl-[acp] <=> Hexadecanoyl-[acp]. Hexadecanoyl-[acp] + NAD+ <=> trans-Hexadec-2-enoyl-[acp] + NADH + H+ (R04969, EC 1.3.1.9). Catalysed by enoyl-[acyl-carrier protein] reductase II: DQ08_08215.

[Reaction sequence 2]
Step 1: alpha-D-Glucose <=> alpha-D-Glucose 6-phosphate. ATP + alpha-D-Glucose <=> ADP + alpha-D-Glucose 6-phosphate (R01786, EC 2.7.1.2). Catalysed by glucokinase: DQ08_02695.
Step 2: alpha-D-Glucose 6-phosphate <=> D-Fructose 6-phosphate (R13199, EC 5.3.1.9). Catalysed by glucose-6-phosphate isomerase: pgi (DQ08_09430).
Step 3: D-Fructose 6-phosphate <=> D-Fructose 1,6-bisphosphate. ATP + D-Fructose 6-phosphate <=> ADP + D-Fructose 1,6-bisphosphate (R00756, EC 2.7.1.11). Catalysed by 6-phosphofructokinase 1: DQ08_04235.
Step 4: D-Fructose 1,6-bisphosphate <=> Glycerone phosphate + D-Glyceraldehyde 3-phosphate (R01068, EC 4.1.2.13). Catalysed by fructose-bisphosphate aldolase, class II: DQ08_01980.
Step 5: Glycerone phosphate <=> D-Glyceraldehyde 3-phosphate. D-Glyceraldehyde 3-phosphate <=> Glycerone phosphate (R01015, EC 5.3.1.1). Catalysed by triosephosphate isomerase (TIM): DQ08_06205.
Step 6: D-Glyceraldehyde 3-phosphate <=> 3-Phospho-D-glyceroyl phosphate. D-Glyceraldehyde 3-phosphate + Orthophosphate + NAD+ <=> 3-Phospho-D-glyceroyl phosphate + NADH + H+ (R01061, EC 1.2.1.12). Catalysed by glyceraldehyde 3-phosphate dehydrogenase (phosphorylating): DQ08_09015.
Step 7: 3-Phospho-D-glyceroyl phosphate <=> 3-Phospho-D-glycerate. ATP + 3-Phospho-D-glycerate <=> ADP + 3-Phospho-D-glyceroyl phosphate (R01512, EC 2.7.2.3). Catalysed by phosphoglycerate kinase: DQ08_09000.
Step 8: 3-Phospho-D-glycerate <=> 2-Phospho-D-glycerate. 2-Phospho-D-glycerate <=> 3-Phospho-D-glycerate (R01518, EC 5.4.2.11). Catalysed by 2,3-bisphosphoglycerate-dependent phosphoglycerate mutase: DQ08_02885.
Step 9: 2-Phospho-D-glycerate <=> Phosphoenolpyruvate. 2-Phospho-D-glycerate <=> Phosphoenolpyruvate + H2O (R00658, EC 4.2.1.11). Catalysed by enolase 1/2/3: DQ08_05960.
Step 10: Phosphoenolpyruvate <=> Pyruvate. ATP + Pyruvate <=> ADP + Phosphoenolpyruvate (R00200, EC 2.7.1.40). Catalysed by pyruvate kinase: DQ08_04240.

[Reaction sequence 3]
Step 1: Oxaloacetate <=> Phosphoenolpyruvate. ATP + Oxaloacetate <=> ADP + Phosphoenolpyruvate + CO2 (R00341, EC 4.1.1.49). Catalysed by phosphoenolpyruvate carboxykinase (ATP): DQ08_01830.
Step 2: Phosphoenolpyruvate <=> 2-Phospho-D-glycerate. Reaction R00658 (DQ08_05960), as in step 9 of reaction sequence 2.
Step 3: 2-Phospho-D-glycerate <=> 3-Phospho-D-glycerate. Reaction R01518 (DQ08_02885), as in step 8 of reaction sequence 2.
Step 4: 3-Phospho-D-glycerate <=> 3-Phospho-D-glyceroyl phosphate. Reaction R01512 (DQ08_09000), as in step 7 of reaction sequence 2.
Step 5: 3-Phospho-D-glyceroyl phosphate <=> D-Glyceraldehyde 3-phosphate. Reaction R01061 (DQ08_09015), as in step 6 of reaction sequence 2.
Step 6: D-Glyceraldehyde 3-phosphate <=> Glycerone phosphate. Reaction R01015 (DQ08_06205), as in step 5 of reaction sequence 2.
Step 7: Glycerone phosphate + D-Glyceraldehyde 3-phosphate <=> D-Fructose 1,6-bisphosphate. Reaction R01068 (DQ08_01980), as in step 4 of reaction sequence 2.
Step 8: D-Fructose 1,6-bisphosphate <=> D-Fructose 6-phosphate. D-Fructose 1,6-bisphosphate + H2O <=> D-Fructose 6-phosphate + Orthophosphate (R00762, EC 3.1.3.11). Catalysed by fructose-1,6-bisphosphatase III: DQ08_06155.

[Reaction sequence 4]
Step 1: D-Fructose 6-phosphate <=> D-Glucosamine 6-phosphate. L-Glutamine + D-Fructose 6-phosphate <=> L-Glutamate + D-Glucosamine 6-phosphate (R00768, EC 2.6.1.16). Catalysed by glutamine---fructose-6-phosphate transaminase (isomerizing): DQ08_04250.
Step 2: D-Glucosamine 6-phosphate <=> alpha-D-Glucosamine 1-phosphate. alpha-D-Glucosamine 1-phosphate <=> D-Glucosamine 6-phosphate (R02060, EC 5.4.2.10). Catalysed by phosphoglucosamine mutase: glmM (DQ08_03820).
Step 3: alpha-D-Glucosamine 1-phosphate <=> N-Acetyl-alpha-D-glucosamine 1-phosphate. Acetyl-CoA + alpha-D-Glucosamine 1-phosphate <=> CoA + N-Acetyl-alpha-D-glucosamine 1-phosphate (R05332, EC 2.3.1.157). Catalysed by bifunctional UDP-N-acetylglucosamine pyrophosphorylase / glucosamine-1-phosphate N-acetyltransferase: glmU (DQ08_07000).
Step 4: N-Acetyl-alpha-D-glucosamine 1-phosphate <=> UDP-N-acetyl-alpha-D-glucosamine. UTP + N-Acetyl-alpha-D-glucosamine 1-phosphate <=> Diphosphate + UDP-N-acetyl-alpha-D-glucosamine (R00416, EC 2.7.7.23). Catalysed by bifunctional UDP-N-acetylglucosamine pyrophosphorylase / glucosamine-1-phosphate N-acetyltransferase: glmU.
Step 5: UDP-N-acetyl-alpha-D-glucosamine <=> UDP-N-acetyl-3-(1-carboxyvinyl)-D-glucosamine. Phosphoenolpyruvate + UDP-N-acetyl-alpha-D-glucosamine <=> UDP-N-acetyl-3-(1-carboxyvinyl)-D-glucosamine + Orthophosphate (R00660, EC 2.5.1.7). Catalysed by UDP-N-acetylglucosamine 1-carboxyvinyltransferase: DQ08_03200, DQ08_05820.
Step 6: UDP-N-acetyl-3-(1-carboxyvinyl)-D-glucosamine <=> UDP-N-acetylmuramate. UDP-N-acetylmuramate + NAD+ <=> UDP-N-acetyl-3-(1-carboxyvinyl)-D-glucosamine + NADH + H+ (R03191, EC 1.3.1.98). Catalysed by UDP-N-acetylmuramate dehydrogenase: murB (DQ08_05170). Alternatively: UDP-N-acetylmuramate + NADP+ <=> UDP-N-acetyl-3-(1-carboxyvinyl)-D-glucosamine + NADPH + H+ (R03192, EC 1.3.1.98). Catalysed by UDP-N-acetylmuramate dehydrogenase: murB.

[Reaction sequence 5]
Step 1: IMP <=> Xanthosine 5'-phosphate. IMP + NAD+ + H2O <=> Xanthosine 5'-phosphate + NADH + H+ (R01130, EC 1.1.1.205). Catalysed by IMP dehydrogenase: DQ08_10185.
Step 2: Xanthosine 5'-phosphate <=> GMP. ATP + Xanthosine 5'-phosphate + Ammonia <=> AMP + Diphosphate + GMP (R01230, EC 6.3.5.2). Catalysed by GMP synthase (glutamine-hydrolysing): DQ08_04820. Alternatively: ATP + Xanthosine 5'-phosphate + L-Glutamine + H2O <=> AMP + Diphosphate + GMP + L-Glutamate (R01231, EC 6.3.5.2). Catalysed by GMP synthase (glutamine-hydrolysing): DQ08_04820.
Step 3: GMP <=> GDP. ATP + GMP <=> ADP + GDP (R00332, EC 2.7.4.8). Catalysed by guanylate kinase: DQ08_07770.
Step 4: GDP <=> GTP. ATP + GDP <=> ADP + GTP (R00330, EC 2.7.4.6). Catalysed by nucleoside-diphosphate kinase: DQ08_03895.

[Reaction sequence 6]
Step 1: UMP <=> UDP. ATP + UMP <=> ADP + UDP (R00158, EC 2.7.4.22). Catalysed by uridylate kinase: pyrH (DQ08_06930).
Step 2: UDP <=> UTP. ATP + UDP <=> ADP + UTP (R00156, EC 2.7.4.6). Catalysed by nucleoside-diphosphate kinase: DQ08_03895.
Step 3: UTP <=> CTP. ATP + UTP + Ammonia <=> ADP + Orthophosphate + CTP (R00571, EC 6.3.4.2). Catalysed by CTP synthase: DQ08_01945. Alternatively: ATP + UTP + L-Glutamine + H2O <=> ADP + Orthophosphate + CTP + L-Glutamate (R00573, EC 6.3.4.2). Catalysed by CTP synthase: DQ08_01945.
Step 4: CTP <=> CDP. ATP + CDP <=> ADP + CTP (R00570, EC 2.7.4.6). Catalysed by nucleoside-diphosphate kinase: DQ08_03895.

[Reaction sequence 7 (genes listed for only part of it)]
Step 1: L-Histidine <=> Urocanate. L-Histidine <=> Urocanate + Ammonia (R01168, EC 4.3.1.3). Catalysed by histidine ammonia-lyase: DQ08_06315.
Step 2: Urocanate <=> 4-Imidazolone-5-propanoate. 4-Imidazolone-5-propanoate <=> Urocanate + H2O (R02914, EC 4.2.1.49). Catalysed by urocanate hydratase: DQ08_06345.
Step 3: 4-Imidazolone-5-propanoate <=> N-Formimino-L-glutamate. 4-Imidazolone-5-propanoate + H2O <=> N-Formimino-L-glutamate (R02288, EC 3.5.2.7). Catalysed by imidazolonepropionase: DQ08_06350.
Step 4: N-Formimino-L-glutamate <=> N-Formyl-L-glutamate. Reaction R02286. No gene is listed for this step.
Step 5: N-Formyl-L-glutamate <=> L-Glutamate. Reaction R00525. No gene is listed for this step.
  Alternative to steps 4-5: N-Formimino-L-glutamate <=> L-Glutamate. N-Formimino-L-glutamate + H2O <=> L-Glutamate + Formamide (R02285, EC 3.5.3.8). Catalysed by formiminoglutamase: DQ08_06300. Alternatively: 5-Formiminotetrahydrofolate + L-Glutamate <=> Tetrahydrofolate + N-Formimino-L-glutamate (R02287, EC 2.1.2.5). Catalysed by glutamate formiminotransferase / 5-formyltetrahydrofolate cyclo-ligase: DQ08_06340.

[Reaction sequence 8]
Step 1: D-Fructose 6-phosphate + D-Glyceraldehyde 3-phosphate <=> D-Erythrose 4-phosphate + D-Xylulose 5-phosphate (R01067, EC 2.2.1.1). Catalysed by transketolase: DQ08_07910, DQ08_09810, DQ08_09815.
Step 2: D-Erythrose 4-phosphate + D-Fructose 6-phosphate <=> Sedoheptulose 7-phosphate + D-Glyceraldehyde 3-phosphate. Sedoheptulose 7-phosphate + D-Glyceraldehyde 3-phosphate <=> D-Erythrose 4-phosphate + D-Fructose 6-phosphate (R08575, EC 2.2.1.2). Catalysed by transaldolase: DQ08_00930, DQ08_07915.
Step 3: Sedoheptulose 7-phosphate + D-Glyceraldehyde 3-phosphate <=> D-Ribose 5-phosphate + D-Xylulose 5-phosphate (R01641, EC 2.2.1.1). Catalysed by transketolase: DQ08_07910, DQ08_09810, DQ08_09815.
Step 4: D-Xylulose 5-phosphate <=> D-Ribulose 5-phosphate. D-Ribulose 5-phosphate <=> D-Xylulose 5-phosphate (R01529, EC 5.1.3.1). Catalysed by ribulose-phosphate 3-epimerase: DQ08_09060.
Step 5: D-Ribulose 5-phosphate <=> D-Ribose 5-phosphate. D-Ribose 5-phosphate <=> D-Ribulose 5-phosphate (R01056, EC 5.3.1.6). Catalysed by ribose 5-phosphate isomerase A: DQ08_03980.

[Reaction sequence 9]
Step 1: Ascorbate <=> L-Ascorbate 6-phosphate. Protein N(pi)-phospho-L-histidine + Ascorbate <=> Protein histidine + L-Ascorbate 6-phosphate (R07671, EC 2.7.1.194). Catalysed by ascorbate PTS system EIIA or EIIAB component: DQ08_09615; ascorbate PTS system EIIB component: DQ08_09620, DQ08_09825; ascorbate PTS system EIIC component: DQ08_09625, DQ08_09820.
Step 2: L-Ascorbate 6-phosphate <=> 3-Dehydro-L-gulonate 6-phosphate. L-Ascorbate 6-phosphate + H2O <=> 3-Dehydro-L-gulonate 6-phosphate (R07677, EC 3.1.1.-). Catalysed by L-ascorbate 6-phosphate lactonase: DQ08_09550.
Step 3: 3-Dehydro-L-gulonate 6-phosphate <=> L-Xylulose 5-phosphate. 3-Dehydro-L-gulonate 6-phosphate + H+ <=> L-Xylulose 5-phosphate + CO2 (R07125, EC 4.1.1.85). Catalysed by 3-dehydro-L-gulonate-6-phosphate decarboxylase: ulaD (DQ08_09610).
Step 4: L-Xylulose 5-phosphate <=> L-Ribulose 5-phosphate. L-Ribulose 5-phosphate <=> L-Xylulose 5-phosphate (R03244, EC 5.1.3.22). Catalysed by L-ribulose-5-phosphate 3-epimerase: DQ08_09605.
Step 5: L-Ribulose 5-phosphate <=> D-Xylulose 5-phosphate (R05850, EC 5.1.3.4). Catalysed by L-ribulose-5-phosphate 4-epimerase: araD (DQ08_09600).

[Reaction sequence 10]
Step 1: IMP <=> N6-(1,2-Dicarboxyethyl)-AMP. GTP + IMP + L-Aspartate <=> GDP + Orthophosphate + N6-(1,2-Dicarboxyethyl)-AMP (R01135, EC 6.3.4.4). Catalysed by adenylosuccinate synthase: DQ08_00900.
Step 2: N6-(1,2-Dicarboxyethyl)-AMP <=> AMP. N6-(1,2-Dicarboxyethyl)-AMP <=> Fumarate + AMP (R01083, EC 4.3.2.2). Catalysed by adenylosuccinate lyase: DQ08_00330.
Step 3: AMP <=> ADP. ATP + AMP <=> 2 ADP (R00127, EC 2.7.4.3). Catalysed by adenylate kinase: DQ08_00490.
Step 4: ADP <=> ATP. ATP + NDP <=> ADP + Nucleoside triphosphate (R00331, EC 2.7.4.6). Catalysed by nucleoside-diphosphate kinase: DQ08_03895.

[Reaction sequence 11]
Step 1: Tetrahydrofolate <=> 5,10-Methylenetetrahydrofolate. 5,10-Methylenetetrahydrofolate + Glycine + H2O <=> Tetrahydrofolate + L-Serine (R00945, EC 2.1.2.1). Catalysed by glycine hydroxymethyltransferase: glyA (DQ08_04910).
Step 2: 5,10-Methylenetetrahydrofolate <=> 5,10-Methenyltetrahydrofolate. 5,10-Methylenetetrahydrofolate + NADP+ <=> 5,10-Methenyltetrahydrofolate + NADPH (R01220, EC 1.5.1.5). Catalysed by methylenetetrahydrofolate dehydrogenase (NADP+) / methenyltetrahydrofolate cyclohydrolase: DQ08_02805.
Step 3: 5,10-Methenyltetrahydrofolate <=> 10-Formyltetrahydrofolate. 5,10-Methenyltetrahydrofolate + H2O <=> 10-Formyltetrahydrofolate + H+ (R01655, EC 3.5.4.9). Catalysed by methylenetetrahydrofolate dehydrogenase (NADP+) / methenyltetrahydrofolate cyclohydrolase: DQ08_02805; methenyltetrahydrofolate cyclohydrolase: DQ08_06335.
Step 4: 10-Formyltetrahydrofolate <=> Tetrahydrofolate. Tetrahydrofolate + Formate + ATP <=> ADP + Orthophosphate + 10-Formyltetrahydrofolate (R00943, EC 6.3.4.3). Catalysed by formate--tetrahydrofolate ligase: DQ08_04555, DQ08_06330.

[Reaction sequence 12]
Step 1: Pantothenate <=> D-4'-Phosphopantothenate. ATP + Pantothenate <=> ADP + D-4'-Phosphopantothenate (R03018, EC 2.7.1.33). Catalysed by type I pantothenate kinase: DQ08_04480.
Step 2: D-4'-Phosphopantothenate <=> (R)-4'-Phosphopantothenoyl-L-cysteine. CTP + D-4'-Phosphopantothenate + L-Cysteine <=> CMP + Diphosphate + (R)-4'-Phosphopantothenoyl-L-cysteine (R04231, EC 6.3.2.5). Catalysed by phosphopantothenate---cysteine ligase (CTP): DQ08_04545.
Step 3: (R)-4'-Phosphopantothenoyl-L-cysteine <=> Pantetheine 4'-phosphate. (R)-4'-Phosphopantothenoyl-L-cysteine <=> Pantetheine 4'-phosphate + CO2 (R03269, EC 4.1.1.36). Catalysed by phosphopantothenoylcysteine decarboxylase: DQ08_04540.
Step 4: Pantetheine 4'-phosphate <=> Dephospho-CoA. ATP + Pantetheine 4'-phosphate <=> Diphosphate + Dephospho-CoA (R03035, EC 2.7.7.3). Catalysed by pantetheine-phosphate adenylyltransferase: DQ08_02620.
Step 5: Dephospho-CoA <=> CoA. ATP + Dephospho-CoA <=> ADP + CoA (R00130, EC 2.7.1.24). Catalysed by dephospho-CoA kinase: DQ08_06815.

[Reaction sequence 13 (genes listed for only part of it)]
Step 1: Acetyl-CoA <=> Malonyl-CoA. ATP + Acetyl-CoA + HCO3- <=> ADP + Orthophosphate + Malonyl-CoA (R00742, EC 6.4.1.2). Catalysed by acetyl-CoA carboxylase, biotin carboxylase subunit: DQ08_08185; acetyl-CoA carboxylase carboxyl transferase subunit alpha: DQ08_08175; acetyl-CoA carboxylase carboxyl transferase subunit beta: DQ08_08180; acetyl-CoA carboxylase biotin carboxyl carrier protein: DQ08_08195.
Step 2: Malonyl-CoA <=> Malonyl-[acyl-carrier protein]. Malonyl-CoA + Acyl-carrier protein <=> CoA + Malonyl-[acyl-carrier protein] (R01626, EC 2.3.1.39). Catalysed by [acyl-carrier-protein] S-malonyltransferase: DQ08_08210.
Step 3: From the substrate of step 1: Acetyl-CoA <=> Acetyl-[acyl-carrier protein]. Reaction R01624. No gene is listed for this step.
Step 4: Acetyl-[acyl-carrier protein] + Malonyl-[acyl-carrier protein] <=> Acetoacetyl-[acp]. Reaction R04355 (DQ08_08200), as in step 1 of reaction sequence 1.
  Alternative to steps 3-4: Acetyl-CoA + Malonyl-[acyl-carrier protein] <=> Acetoacetyl-[acp]. Acetyl-CoA + Malonyl-[acyl-carrier protein] <=> Acetoacetyl-[acp] + CoA + CO2 (R10707, EC 2.3.1.180). Catalysed by 3-oxoacyl-[acyl-carrier-protein] synthase III: DQ08_08225.

[Reaction sequence 14]
Step 1: Pyruvate + Thiamin diphosphate => 2-(alpha-Hydroxyethyl)thiamine diphosphate. Pyruvate + Thiamin diphosphate <=> 2-(alpha-Hydroxyethyl)thiamine diphosphate + CO2 (R00014, EC 1.2.4.1). Catalysed by pyruvate dehydrogenase E1 component subunit alpha: DQ08_03770; pyruvate dehydrogenase E1 component subunit beta: DQ08_03775.
Step 2: 2-(alpha-Hydroxyethyl)thiamine diphosphate + Enzyme N6-(lipoyl)lysine <=> [Dihydrolipoyllysine-residue acetyltransferase] S-acetyldihydrolipoyllysine + Thiamin diphosphate (R03270, EC 1.2.4.1). Catalysed by pyruvate dehydrogenase E1 component subunit alpha: DQ08_03770; pyruvate dehydrogenase E1 component subunit beta: DQ08_03775.
Step 3: [Dihydrolipoyllysine-residue acetyltransferase] S-acetyldihydrolipoyllysine => Acetyl-CoA + Enzyme N6-(dihydrolipoyl)lysine. Acetyl-CoA + Enzyme N6-(dihydrolipoyl)lysine <=> CoA + [Dihydrolipoyllysine-residue acetyltransferase] S-acetyldihydrolipoyllysine (R02569, EC 2.3.1.12). Catalysed by pyruvate dehydrogenase E2 component (dihydrolipoyllysine-residue acetyltransferase): DQ08_03780.
  Alternative to steps 1-3: Pyruvate <=> Acetyl-CoA. Pyruvate + CoA + NAD+ <=> Acetyl-CoA + CO2 + NADH + H+ (R00209, EC 1.2.1.104). Catalysed by pyruvate dehydrogenase E1 component subunit alpha: DQ08_03770; pyruvate dehydrogenase E1 component subunit beta: DQ08_03775; dihydrolipoyl dehydrogenase: DQ08_03785; pyruvate dehydrogenase E2 component (dihydrolipoyllysine-residue acetyltransferase): DQ08_03780. Alternatively: 2 Reduced ferredoxin + Acetyl-CoA + CO2 + 2 H+ <=> 2 Oxidized ferredoxin + Pyruvate + CoA (R01196, EC 1.2.7.1). Catalysed by pyruvate-ferredoxin/flavodoxin oxidoreductase: DQ08_01165. Alternatively: Pyruvate + CoA + Oxidized flavodoxin <=> Acetyl-CoA + CO2 + Reduced flavodoxin (R10866, EC 1.2.8.1). Catalysed by pyruvate-ferredoxin/flavodoxin oxidoreductase: DQ08_01165.
Step 4: Enzyme N6-(dihydrolipoyl)lysine <=> Enzyme N6-(lipoyl)lysine. Enzyme N6-(dihydrolipoyl)lysine + NAD+ <=> Enzyme N6-(lipoyl)lysine + NADH + H+ (R07618, EC 1.8.1.4). Catalysed by dihydrolipoyl dehydrogenase: DQ08_03785.

[Reaction sequence 15]
Step 1: D-Glucose 1-phosphate <=> dTDP-glucose. dTTP + D-Glucose 1-phosphate <=> Diphosphate + dTDP-glucose (R02328, EC 2.7.7.24). Catalysed by glucose-1-phosphate thymidylyltransferase: DQ08_03685.
Step 2: dTDP-glucose <=> dTDP-4-oxo-6-deoxy-D-glucose. dTDP-glucose <=> dTDP-4-oxo-6-deoxy-D-glucose + H2O (R06513, EC 4.2.1.46). Catalysed by dTDP-glucose 4,6-dehydratase: DQ08_03695.
Step 3: dTDP-4-oxo-6-deoxy-D-glucose <=> dTDP-4-dehydro-beta-L-rhamnose (R06514, EC 5.1.3.13). Catalysed by dTDP-4-dehydrorhamnose 3,5-epimerase: DQ08_03690.
Step 4: dTDP-4-dehydro-beta-L-rhamnose <=> dTDP-L-rhamnose. dTDP-L-rhamnose + NADP+ <=> dTDP-4-dehydro-beta-L-rhamnose + NADPH + H+ (R02777, EC 1.1.1.133). Catalysed by dTDP-4-dehydrorhamnose reductase: DQ08_05730.

[Reaction sequence 16 (genes listed for only part of it)]
Step 1: D-Glucose 1-phosphate <=> UDP-glucose. UTP + D-Glucose 1-phosphate <=> Diphosphate + UDP-glucose (R00289, EC 2.7.7.9). Catalysed by UTP--glucose-1-phosphate uridylyltransferase: DQ08_09385.
Step 2: UDP-glucose <=> Amylose. Reaction R00292. No gene is listed for this step.
Step 3: From the substrate of step 1: D-Glucose 1-phosphate <=> ADP-glucose. ATP + D-Glucose 1-phosphate <=> Diphosphate + ADP-glucose (R00948, EC 2.7.7.27). Catalysed by glucose-1-phosphate adenylyltransferase: glgC (DQ08_05880).
Step 4: ADP-glucose <=> Amylose. ADP-glucose + Amylose <=> ADP + Amylose (R02421, EC 2.4.1.21). Catalysed by starch synthase: DQ08_05870.
Step 5: Amylose <=> Starch (R02110, EC 2.4.1.18). Catalysed by 1,4-alpha-glucan branching enzyme: DQ08_05885.

[Reaction sequence 17]
Step 1: 3-Phospho-D-glycerate <=> 3-Phosphonooxypyruvate. 3-Phospho-D-glycerate + NAD+ <=> 3-Phosphonooxypyruvate + NADH + H+ (R01513, EC 1.1.1.95). Catalysed by D-3-phosphoglycerate dehydrogenase / 2-oxoglutarate reductase: DQ08_07135.
Step 2: 3-Phosphonooxypyruvate <=> O-Phospho-L-serine. O-Phospho-L-serine + 2-Oxoglutarate <=> 3-Phosphonooxypyruvate + L-Glutamate (R04173, EC 2.6.1.52). Catalysed by phosphoserine aminotransferase: DQ08_07145.
Step 3: O-Phospho-L-serine <=> L-Serine. O-Phospho-L-serine + H2O <=> L-Serine + Orthophosphate (R00582, EC 3.1.3.3). Catalysed by phosphoserine phosphatase: DQ08_05980.

[Reaction sequence 18]
Step 1: Dimethylallyl diphosphate + Isopentenyl diphosphate <=> Geranyl diphosphate. Dimethylallyl diphosphate + Isopentenyl diphosphate <=> Diphosphate + Geranyl diphosphate (R01658, EC 2.5.1.1). Catalysed by geranylgeranyl diphosphate synthase, type II: DQ08_02820.
Step 2: Geranyl diphosphate + Isopentenyl diphosphate <=> trans,trans-Farnesyl diphosphate. Geranyl diphosphate + Isopentenyl diphosphate <=> Diphosphate + trans,trans-Farnesyl diphosphate (R02003, EC 2.5.1.10). Catalysed by geranylgeranyl diphosphate synthase, type II: DQ08_02820.
Step 3: trans,trans-Farnesyl diphosphate + Isopentenyl diphosphate <=> Geranylgeranyl diphosphate. trans,trans-Farnesyl diphosphate + Isopentenyl diphosphate <=> Diphosphate + Geranylgeranyl diphosphate (R02061, EC 2.5.1.29). Catalysed by geranylgeranyl diphosphate synthase, type II: DQ08_02820.

[Reaction sequence 19]
Step 1: L-Glutamate <=> L-Glutamyl 5-phosphate. ATP + L-Glutamate <=> ADP + L-Glutamyl 5-phosphate (R00239, EC 2.7.2.11). Catalysed by glutamate 5-kinase: DQ08_07895.
Step 2: L-Glutamyl 5-phosphate <=> L-Glutamate 5-semialdehyde. L-Glutamate 5-semialdehyde + Orthophosphate + NADP+ <=> L-Glutamyl 5-phosphate + NADPH + H+ (R03313, EC 1.2.1.41). Catalysed by glutamate-5-semialdehyde dehydrogenase: DQ08_07890.
Step 3: L-Glutamate 5-semialdehyde <=> (S)-1-Pyrroline-5-carboxylate. L-Glutamate 5-semialdehyde <=> (S)-1-Pyrroline-5-carboxylate + H2O (R03314). Non-enzymatic.
Step 4: (S)-1-Pyrroline-5-carboxylate <=> L-Proline. L-Proline + NADP+ <=> (S)-1-Pyrroline-5-carboxylate + NADPH + H+ (R01251, EC 1.5.1.2). Catalysed by pyrroline-5-carboxylate reductase: DQ08_00795.

[Reaction sequence 20]
Step 1: Carbamoyl phosphate + L-Ornithine <=> L-Citrulline. Carbamoyl phosphate + L-Ornithine <=> Orthophosphate + L-Citrulline (R01398, EC 2.1.3.3). Catalysed by ornithine carbamoyltransferase: DQ08_02585, DQ08_09080.
Step 2: L-Citrulline + L-Aspartate <=> N-(L-Arginino)succinate. ATP + L-Citrulline + L-Aspartate <=> AMP + Diphosphate + N-(L-Arginino)succinate (R01954, EC 6.3.4.5). Catalysed by argininosuccinate synthase: DQ08_09255.
Step 3: N-(L-Arginino)succinate <=> L-Arginine + Fumarate. N-(L-Arginino)succinate <=> Fumarate + L-Arginine (R01086, EC 4.3.2.1). Catalysed by argininosuccinate lyase: DQ08_09250.

[Reaction sequence 21]
Step 1: L-Serine <=> O-Acetyl-L-serine. L-Serine + Acetyl-CoA <=> O-Acetyl-L-serine + CoA (R00586, EC 2.3.1.30). Catalysed by serine O-acetyltransferase: DQ08_01515.
Step 2: O-Acetyl-L-serine + Hydrogen sulfide <=> L-Cysteine. O-Acetyl-L-serine + Hydrogen sulfide <=> L-Cysteine + Acetate (R00897, EC 2.5.1.47). Catalysed by cysteine synthase: DQ08_07700.

[Reaction sequence 22]
Step 1: alpha-D-Galactose <=> alpha-D-Galactose 1-phosphate. ATP + alpha-D-Galactose <=> ADP + alpha-D-Galactose 1-phosphate (R01092, EC 2.7.1.6). Catalysed by galactokinase: DQ08_01415.
Step 2: alpha-D-Galactose 1-phosphate <=> UDP-alpha-D-galactose. UDP-glucose + alpha-D-Galactose 1-phosphate <=> D-Glucose 1-phosphate + UDP-alpha-D-galactose (R00955, EC 2.7.7.12). Catalysed by UDPglucose--hexose-1-phosphate uridylyltransferase: DQ08_01420.

[Reaction sequence 23]
Step 1: Acetyl-CoA <=> Acetyl phosphate. Acetyl-CoA + Orthophosphate <=> CoA + Acetyl phosphate (R00230, EC 2.3.1.8). Catalysed by phosphate acetyltransferase: eutD (DQ08_05015); putative phosphotransacetylase: DQ08_01155.
Step 2: Acetyl phosphate <=> Acetate. ATP + Acetate <=> ADP + Acetyl phosphate (R00315, EC 2.7.2.1). Catalysed by acetate kinase: DQ08_00775.

[Reaction sequence 24]
Step 1: Starch <=> D-Glucose 1-phosphate. Starch + Orthophosphate <=> Amylose + D-Glucose 1-phosphate (R02111, EC 2.4.1.1). Catalysed by glycogen phosphorylase: DQ08_03585; 4-alpha-glucanotransferase: DQ08_03580; pullulanase: DQ08_05890.
Step 2: D-Glucose 1-phosphate <=> D-Glucose 6-phosphate (R08639, EC 5.4.2.2). Catalysed by phosphoglucomutase: DQ08_04530.

[Reaction sequence 25]
Step 1: GTP <=> Formamidopyrimidine nucleoside triphosphate. GTP + H2O <=> Formamidopyrimidine nucleoside triphosphate (R00428, EC 3.5.4.16). Catalysed by GTP cyclohydrolase IA: DQ08_05195, DQ08_06305.
Step 2: Formamidopyrimidine nucleoside triphosphate <=> 2,5-Diaminopyrimidine nucleoside triphosphate. Formamidopyrimidine nucleoside triphosphate + H2O <=> 2,5-Diaminopyrimidine nucleoside triphosphate + Formate (R05046, EC 3.5.4.16). Catalysed by GTP cyclohydrolase IA: DQ08_05195, DQ08_06305.
Step 3: 2,5-Diaminopyrimidine nucleoside triphosphate <=> 2,5-Diamino-6-(5'-triphosphoryl-3',4'-trihydroxy-2'-oxopentyl)-amino-4-oxopyrimidine (R05048, EC 3.5.4.16). Catalysed by GTP cyclohydrolase IA: DQ08_05195, DQ08_06305.

Name of this pathway: Metabolic pathways - Streptococcus iniae ISET0901
KEGG pathway siq01100
Class: Pathway map
